De Novo Triacylglycerol Biosynthesis TG(i-15:0/16:0/18:1(9Z)) (SMP0085608, PW086627)

Organism: Caenorhabditis elegans
Category: Metabolite Pathway / Metabolic

Description:
A triglyceride (TG, triacylglycerol, TAG, or triacylglyceride) is an ester derived from glycerol and three fatty acids. Triglycerides are the main constituents of body fat in humans and other animals, as well as vegetable fat (Wikipedia). De novo biosynthesis of triglycerides is also known as the phosphatidic acid pathway. All membrane-localized enzymes are coloured dark green in the image. First, dihydroxyacetone phosphate (or glycerone phosphate) from glycolysis is used by the cytoplasmic enzyme glycerol-3-phosphate dehydrogenase [NAD(+)] to synthesize sn-glycerol 3-phosphate. Second, the mitochondrial outer membrane enzyme glycerol-3-phosphate acyltransferase esterifies an acyl-group to the sn-1 position of sn-glycerol 3-phosphate to form 1-acyl-sn-glycerol 3-phosphate (lysophosphatidic acid or LPA). The next three steps are localized to the endoplasmic reticulum membrane. The enzyme 1-acyl-sn-glycerol-3-phosphate acyltransferase converts LPA into phosphatidic acid (1,2-diacyl-sn-glycerol 3-phosphate) by esterifying an acyl-group to the sn-2 position of the glycerol backbone. Next, phosphatidate phosphatase catalyzes the conversion of phosphatidic acid into diacylglycerol. Last, the enzyme diacylglycerol O-acyltransferase synthesizes triacylglycerol from diacylglycerol and a fatty acyl-CoA.

Proteins:
Probable glycerol-3-phosphate dehydrogenase 2 (gpdh-2, P34517); O-acyltransferase (mboa-2, Q9NCE1); LiPIN (Mammalian lipodystrophy associated) homolog (lpin-1, Q9XXT5); Putative 1-acyl-sn-glycerol-3-phosphate acyltransferase acl-1 (acl-1, Q93841); Probable glycerol-3-phosphate acyltransferase, mitochondrial (acl-6, Q22949)

Metabolites:
Coenzyme A; DG(i-15:0/16:0/0:0); Dihydroxyacetone phosphate; Glycerol 3-phosphate; Hydrogen Ion; Isopentadecanoyl-CoA; LPA(i-15:0/0:0); NAD; NADH; Oleoyl-CoA; PA(i-15:0/16:0); Palmityl-CoA; Phosphate; TG(i-15:0/16:0/18:1(9Z)); Water

Reactions and transport:
1. NADH + Dihydroxyacetone phosphate + Hydrogen Ion => NAD + Glycerol 3-phosphate; catalysed by Glycerol-3-phosphate dehydrogenase [NAD(+)], cytoplasmic (gpdh-2)
2. Isopentadecanoyl-CoA + Glycerol 3-phosphate => Coenzyme A + LPA(i-15:0/0:0); catalysed by Probable glycerol-3-phosphate acyltransferase, mitochondrial (acl-6)
3. Transport: LPA(i-15:0/0:0) [Mitochondrial Outer Membrane] => LPA(i-15:0/0:0) [Endoplasmic Reticulum Membrane]
4. LPA(i-15:0/0:0) + Palmityl-CoA => Coenzyme A + PA(i-15:0/16:0); catalysed by Putative 1-acyl-sn-glycerol-3-phosphate acyltransferase acl-1 (acl-1)
5. Water + PA(i-15:0/16:0) => DG(i-15:0/16:0/0:0) + Phosphate; catalysed by LiPIN (Mammalian lipodystrophy associated) homolog (lpin-1)
6. DG(i-15:0/16:0/0:0) + Oleoyl-CoA => Coenzyme A + TG(i-15:0/16:0/18:1(9Z)); catalysed by O-acyltransferase (mboa-2)

Linked pathways:
Glycolysis via Dihydroxyacetone phosphate

References:
PMID 8944226, PMID 28978773, PMID 26121959, PMID 7906398, PMID 9851916, PMID 11171173